One subsystem of 1261067.4 (emmamglass/bacterialvaginosis_interactions), a genome-scale metabolic model of Gardnerella vaginalis JCP8151A: 3 reactions and 5 genes.
The model file names no subsystems; reactions are grouped by the subsystem or pathway that their identifiers have in BiGG, VMH, KEGG or MetaCyc, so a group may be only a fragment of its pathway.
Identifiers like gvg:HMPREF0421_20475 are KEGG genes, often of other species, which seem to stand in for this genome's matching genes.

1. UDP-N-acetylmuramate:L-alanine ligase (ADP-forming), EC 6.3.2.8
   ATP + L-Alanine + UDP-MurNAc => ADP + Phosphate + H+ + UDP-N-acetylmuramoyl-L-alanine  (cytosol)
   Genes: gvg:HMPREF0421_20475 or ndk:I601_2734

2. UDP-N-acetylmuramoyl-L-alanine:D-glutamate ligase(ADP-forming), EC 6.3.2.9
   UDP-N-acetylmuramoyl-L-alanine + D-Glutamate + ATP => UDP-N-acetylmuramoyl-L-alanyl-D-glutamate + ADP + Phosphate + H+  (cytosol)
   Genes: gvg:HMPREF0421_20472 or jli:EXU32_08840

3. Glutamate Racemase, EC 5.1.1.3
   L-Glutamate <=> D-Glutamate  (cytosol)
   Genes: gvg:HMPREF0421_20490

Subsystem: D-Glutamine and D-glutamate metabolism